One subsystem of Enterobacter-Hormaechei (paromita98/RECONSTRUCTION-OF-GENOME-SCALE-METABOLIC-MODEL), a genome-scale metabolic model of Enterobacter hormaechei: 3 reactions and 3 genes.

1. D-mannose-6-phosphate aldose-ketose-isomerase, EC 5.3.1.8
   D-mannose-6-phosphate <-> D-fructose-6-phosphate  (cytosol)
   Genes: NZ_CP035385_1_2106797_2105625

2. D-Mannose 6-phosphate 1,6-phosphomutase, EC 5.4.2.8, 2.7.5.7
   D-mannose-6-phosphate <-> D-Mannose1-phosphate  (cytosol)
   Genes: NZ_CP035385_1_3083795_3082434 or NZ_CP035385_1_3094899_3093532

3. D-mannose-6-phosphate aldose-ketose-isomerase, EC 5.3.1.8
   D-mannose-6-phosphate <-> 6-O-phosphonato-beta-D-fructofuranose  (cytosol)
   Genes: NZ_CP035385_1_2106797_2105625

Genes: NZ_CP035385_1_2106797_2105625, NZ_CP035385_1_3083795_3082434, NZ_CP035385_1_3094899_3093532

Subsystem: beta-(1,4)-mannan degradation